Unassigned in Escherichia coli O104 H4 str Ec11 6006
Subsystem of AGORA2 Escherichia coli O104 H4 str Ec11 6006, a genome-scale metabolic model of Escherichia coli O104 H4 str Ec11 6006, version 2.01. It holds 5 reactions and 9 genes.

1. Propanoate:CoA ligase (AMP-forming) irreversible (r0318i)
   ATP + H+ + Propionate → Propinol adenylate + Diphosphate  (cytosol)
   Genes: WP_000078239.1 or BAE67_RS12820

2. Propinol Adenylate:Coa Ligase (AMP-Forming) Ec:6.2.1.17 Ec:6.2.1.1 (r0220)
   Propinol adenylate + CoA ⇌ AMP + H+ + Propanoyl-CoA  (cytosol)
   Genes: BAE67_RS12820 or WP_000078239.1

3. ATP:(R)-Glycerate 3-Phosphotransferase Ec:2.7.1.31 (r0339)
   ATP + D-glycerate → 3-Phospho-D-glycerate + ADP + H+  (cytosol)
   Genes: (WP_000706355.1 or BAE67_RS17540 or WP_001299416.1) or (BAE67_RS24675 or BAE67_RS03405 or WP_000789751.1)

4. Isocitrate:NADP+ Oxidoreductase (Decarboxylating) Ec:1.1.1.42 (r0422)
   Isocitrate + NADP+ ⇌ oxalatosuccinate(3-) + H+ + NADPH  (cytosol)
   Genes: BAE67_RS21795

5. Oxalosuccinate:NADP+ Oxidoreductase (Decarboxylating) Ec:1.1.1.42 (r0082)
   oxalatosuccinate(3-) + H+ → 2-Oxoglutarate + CO2  (cytosol)
   Genes: BAE67_RS21795